Fatty acid degradation - Acinetobacter sp. WCHAc010052
KEGG pathway acwc00071
Organism: Acinetobacter sp. WCHAc010052 (Prokaryotes > Bacteria > other Gammaproteobacteria > Acinetobacter)
Genes are placed on KEGG's reference pathway by orthology. The organism may not use every step.
Only part of this genome's gene assignments is listed here.
Class: Metabolism > Lipid metabolism

## beta-Oxidation (module M00087, complete in this genome)
Step 1: Palmitoyl-CoA => trans-Hexadec-2-enoyl-CoA. Reaction R01279.
Step 2: trans-Hexadec-2-enoyl-CoA <=> (S)-3-Hydroxyhexadecanoyl-CoA. (S)-3-Hydroxyhexadecanoyl-CoA <=> trans-Hexadec-2-enoyl-CoA + H2O (R04738, EC 4.2.1.17). Catalysed by 3-hydroxyacyl-CoA dehydrogenase / enoyl-CoA hydratase / 3-hydroxybutyryl-CoA epimerase / enoyl-CoA isomerase: fadB (CDG61_15885).
Step 3: (S)-3-Hydroxyhexadecanoyl-CoA <=> 3-Oxopalmitoyl-CoA. (S)-3-Hydroxyhexadecanoyl-CoA + NAD+ <=> 3-Oxopalmitoyl-CoA + NADH + H+ (R04737, EC 1.1.1.35). Catalysed by 3-hydroxyacyl-CoA dehydrogenase / enoyl-CoA hydratase / 3-hydroxybutyryl-CoA epimerase / enoyl-CoA isomerase: fadB.
Step 4: 3-Oxopalmitoyl-CoA <=> Tetradecanoyl-CoA + Acetyl-CoA. Tetradecanoyl-CoA + Acetyl-CoA <=> CoA + 3-Oxopalmitoyl-CoA (R03991, EC 2.3.1.16). Catalysed by acetyl-CoA acyltransferase: fadA (CDG61_15890).
Step 5: Tetradecanoyl-CoA => trans-Tetradec-2-enoyl-CoA. Reaction R03990.
Step 6: trans-Tetradec-2-enoyl-CoA <=> (S)-3-Hydroxytetradecanoyl-CoA. (S)-3-Hydroxytetradecanoyl-CoA <=> trans-Tetradec-2-enoyl-CoA + H2O (R04740, EC 4.2.1.17). Catalysed by 3-hydroxyacyl-CoA dehydrogenase / enoyl-CoA hydratase / 3-hydroxybutyryl-CoA epimerase / enoyl-CoA isomerase: fadB.
Step 7: (S)-3-Hydroxytetradecanoyl-CoA <=> 3-Oxotetradecanoyl-CoA. (S)-3-Hydroxytetradecanoyl-CoA + NAD+ <=> 3-Oxotetradecanoyl-CoA + NADH (R04739, EC 1.1.1.35). Catalysed by 3-hydroxyacyl-CoA dehydrogenase / enoyl-CoA hydratase / 3-hydroxybutyryl-CoA epimerase / enoyl-CoA isomerase: fadB.
Step 8: 3-Oxotetradecanoyl-CoA <=> Lauroyl-CoA + Acetyl-CoA. Lauroyl-CoA + Acetyl-CoA <=> CoA + 3-Oxotetradecanoyl-CoA (R03858, EC 2.3.1.16). Catalysed by acetyl-CoA acyltransferase: fadA.
Step 9: Lauroyl-CoA => 2-trans-Dodecenoyl-CoA. Reaction R03857.
Step 10: 2-trans-Dodecenoyl-CoA <=> (S)-3-Hydroxydodecanoyl-CoA. (S)-3-Hydroxydodecanoyl-CoA <=> 2-trans-Dodecenoyl-CoA + H2O (R04170, EC 4.2.1.17). Catalysed by 3-hydroxyacyl-CoA dehydrogenase / enoyl-CoA hydratase / 3-hydroxybutyryl-CoA epimerase / enoyl-CoA isomerase: fadB.
Step 11: (S)-3-Hydroxydodecanoyl-CoA <=> 3-Oxododecanoyl-CoA. (S)-3-Hydroxydodecanoyl-CoA + NAD+ <=> 3-Oxododecanoyl-CoA + NADH + H+ (R04741, EC 1.1.1.35). Catalysed by 3-hydroxyacyl-CoA dehydrogenase / enoyl-CoA hydratase / 3-hydroxybutyryl-CoA epimerase / enoyl-CoA isomerase: fadB.
Step 12: 3-Oxododecanoyl-CoA <=> Decanoyl-CoA + Acetyl-CoA. Decanoyl-CoA + Acetyl-CoA <=> CoA + 3-Oxododecanoyl-CoA (R04742, EC 2.3.1.16). Catalysed by acetyl-CoA acyltransferase: fadA.
Step 13: Decanoyl-CoA => trans-Dec-2-enoyl-CoA. Reaction R04754.
Step 14: trans-Dec-2-enoyl-CoA <=> (S)-Hydroxydecanoyl-CoA. (S)-Hydroxydecanoyl-CoA <=> trans-Dec-2-enoyl-CoA + H2O (R04744, EC 4.2.1.17). Catalysed by 3-hydroxyacyl-CoA dehydrogenase / enoyl-CoA hydratase / 3-hydroxybutyryl-CoA epimerase / enoyl-CoA isomerase: fadB.
Step 15: (S)-Hydroxydecanoyl-CoA <=> 3-Oxodecanoyl-CoA. Reaction R04743.
Step 16: 3-Oxodecanoyl-CoA <=> Octanoyl-CoA + Acetyl-CoA. Octanoyl-CoA + Acetyl-CoA <=> CoA + 3-Oxodecanoyl-CoA (R03778, EC 2.3.1.16). Catalysed by acetyl-CoA acyltransferase: fadA.
Step 17: Octanoyl-CoA => trans-Oct-2-enoyl-CoA. Reaction R03777.
Step 18: trans-Oct-2-enoyl-CoA <=> (S)-3-Hydroxyoctanoyl-CoA. (S)-3-Hydroxyoctanoyl-CoA <=> trans-Oct-2-enoyl-CoA + H2O (R04746, EC 4.2.1.17). Catalysed by 3-hydroxyacyl-CoA dehydrogenase / enoyl-CoA hydratase / 3-hydroxybutyryl-CoA epimerase / enoyl-CoA isomerase: fadB.
Step 19: (S)-3-Hydroxyoctanoyl-CoA <=> 3-Oxooctanoyl-CoA. (S)-3-Hydroxyoctanoyl-CoA + NAD+ <=> 3-Oxooctanoyl-CoA + NADH + H+ (R04745, EC 1.1.1.35). Catalysed by 3-hydroxyacyl-CoA dehydrogenase / enoyl-CoA hydratase / 3-hydroxybutyryl-CoA epimerase / enoyl-CoA isomerase: fadB.
Step 20: 3-Oxooctanoyl-CoA <=> Hexanoyl-CoA + Acetyl-CoA. Hexanoyl-CoA + Acetyl-CoA <=> CoA + 3-Oxooctanoyl-CoA (R04747, EC 2.3.1.16). Catalysed by acetyl-CoA acyltransferase: fadA.
Step 21: Hexanoyl-CoA => trans-Hex-2-enoyl-CoA. Reaction R04751.
Step 22: trans-Hex-2-enoyl-CoA <=> (S)-Hydroxyhexanoyl-CoA. (S)-Hydroxyhexanoyl-CoA <=> trans-Hex-2-enoyl-CoA + H2O (R04749, EC 4.2.1.17). Catalysed by 3-hydroxyacyl-CoA dehydrogenase / enoyl-CoA hydratase / 3-hydroxybutyryl-CoA epimerase / enoyl-CoA isomerase: fadB.
Step 23: (S)-Hydroxyhexanoyl-CoA <=> 3-Oxohexanoyl-CoA. (S)-Hydroxyhexanoyl-CoA + NAD+ <=> 3-Oxohexanoyl-CoA + NADH + H+ (R04748, EC 1.1.1.35). Catalysed by 3-hydroxyacyl-CoA dehydrogenase / enoyl-CoA hydratase / 3-hydroxybutyryl-CoA epimerase / enoyl-CoA isomerase: fadB.
Step 24: 3-Oxohexanoyl-CoA <=> Butanoyl-CoA + Acetyl-CoA. Acetyl-CoA + Butanoyl-CoA <=> CoA + 3-Oxohexanoyl-CoA (R01177, EC 2.3.1.16). Catalysed by acetyl-CoA acyltransferase: fadA.
Step 25: Butanoyl-CoA => Crotonoyl-CoA. Reaction R01175.
Step 26: Crotonoyl-CoA <=> (S)-3-Hydroxybutanoyl-CoA. (S)-3-Hydroxybutanoyl-CoA <=> Crotonoyl-CoA + H2O (R03026, EC 4.2.1.17). Catalysed by 3-hydroxyacyl-CoA dehydrogenase / enoyl-CoA hydratase / 3-hydroxybutyryl-CoA epimerase / enoyl-CoA isomerase: fadB.
Step 27: (S)-3-Hydroxybutanoyl-CoA <=> Acetoacetyl-CoA. (S)-3-Hydroxybutanoyl-CoA + NAD+ <=> Acetoacetyl-CoA + NADH + H+ (R01975, EC 1.1.1.35). Catalysed by 3-hydroxyacyl-CoA dehydrogenase / enoyl-CoA hydratase / 3-hydroxybutyryl-CoA epimerase / enoyl-CoA isomerase: fadB.
Step 28: Acetoacetyl-CoA <=> Acetyl-CoA. 2 Acetyl-CoA <=> CoA + Acetoacetyl-CoA (R00238, EC 2.3.1.16). Catalysed by acetyl-CoA acyltransferase: fadA.

## Further reactions
(S)-3-Hydroxybutanoyl-CoA <=> (R)-3-Hydroxybutanoyl-CoA (R03276, EC 5.1.2.3). Catalysed by 3-hydroxyacyl-CoA dehydrogenase / enoyl-CoA hydratase / 3-hydroxybutyryl-CoA epimerase / enoyl-CoA isomerase: fadB.
cis,cis-3,6-Dodecadienoyl-CoA <=> trans,cis-Lauro-2,6-dienoyl-CoA (R04756, EC 5.3.3.8). Catalysed by 3-hydroxyacyl-CoA dehydrogenase / enoyl-CoA hydratase / 3-hydroxybutyryl-CoA epimerase / enoyl-CoA isomerase: fadB.

## Modules complete in this genome
beta-Oxidation (M00087)
